De Novo Triacylglycerol Biosynthesis TG(20:2(11Z,14Z)/16:0/22:6(4Z,7Z,10Z,13Z,16Z,19Z)) (SMP0034555, PW035457)

Organism: Homo sapiens
Category: Metabolite Pathway / Metabolic

Summary
A triglyceride (TG, triacylglycerol, TAG, or triacylglyceride) is an ester derived from glycerol and three fatty acids. Triglycerides are the main constituents of body fat in humans and other animals, as well as vegetable fat. They are also present in the blood to enable the bidirectional transference of adipose fat and blood glucose from the liver, and are a major component of human skin oils. (Wikipedia) De novo biosynthesis of triglycerides is also known as the phosphatidic acid pathway, and it is mainly associated with the liver and adipose tissue. All membrane-localized enzymes are coloured dark green in the image. First, dihydroxyacetone phosphate (or glycerone phosphate) from glycolysis is used by the cytosolic enzyme glycerol-3-phosphate dehydrogenase [NAD(+)] to synthesize sn-glycerol 3-phosphate. Second, the mitochondrial outer membrane enzyme glycerol-3-phosphate acyltransferase esterifies an acyl-group to the sn-1 position of sn-glycerol 3-phosphate to form 1-acyl-sn-glycerol 3-phosphate (lysophosphatidic acid or LPA). The next three steps are localized to the endoplasmic reticulum membrane. The enzyme 1-acyl-sn-glycerol-3-phosphate acyltransferase converts LPA into phosphatidic acid (1,2-diacyl-sn-glycerol 3-phosphate) by esterifying an acyl-group to the sn-2 position of the glycerol backbone. Next, magnesium-dependent phosphatidate phosphatase catalyzes the conversion of phosphatidic acid into diacylglycerol. Last, the enzyme diacylglycerol O-acyltransferase synthesizes triacylglycerol from diacylglycerol and a fatty acyl-CoA.

Reactions
1. NADH + Dihydroxyacetone phosphate + Hydrogen Ion => NAD + Glycerol 3-phosphate; catalyst: Glycerol-3-phosphate dehydrogenase [NAD(+)], cytoplasmic (GPD1)
2. Eicosadienoyl-CoA + Glycerol 3-phosphate => Coenzyme A + LPA(20:2(11Z,14Z)/0:0); catalyst: Glycerol-3-phosphate acyltransferase 1, mitochondrial (GPAM)
3. Palmityl-CoA + LPA(20:2(11Z,14Z)/0:0) => Coenzyme A + PA(20:2(11Z,14Z)/16:0); catalyst: 1-acyl-sn-glycerol-3-phosphate acyltransferase alpha (AGPAT1)
4. Water + PA(20:2(11Z,14Z)/16:0) => DG(20:2(11Z,14Z)/16:0/0:0) + Phosphate; catalyst: Phosphatidate phosphatase LPIN1 (LPIN1)
5. Docosahexaenoyl-CoA + DG(20:2(11Z,14Z)/16:0/0:0) => Coenzyme A + TG(20:2(11Z,14Z)/16:0/22:6(4Z,7Z,10Z,13Z,16Z,19Z)); catalyst: Diacylglycerol O-acyltransferase 1 (DGAT1)

Linked pathways
Glycolysis via Dihydroxyacetone phosphate

Proteins
Glycerol-3-phosphate acyltransferase 1, mitochondrial (GPAM, Q9HCL2); Glycerol-3-phosphate dehydrogenase [NAD(+)], cytoplasmic (GPD1, P21695); 1-acyl-sn-glycerol-3-phosphate acyltransferase alpha (AGPAT1, Q99943); Diacylglycerol O-acyltransferase 1 (DGAT1, O75907); Phosphatidate phosphatase LPIN1 (LPIN1, Q14693)

Metabolites
Coenzyme A; DG(20:2(11Z,14Z)/16:0/0:0); Dihydroxyacetone phosphate; Docosahexaenoyl-CoA; Eicosadienoyl-CoA; Glycerol 3-phosphate; Hydrogen Ion; LPA(20:2(11Z,14Z)/0:0); NAD; NADH; PA(20:2(11Z,14Z)/16:0); Palmityl-CoA; Phosphate; TG(20:2(11Z,14Z)/16:0/22:6(4Z,7Z,10Z,13Z,16Z,19Z)); Water

References
PMID 18238778, PMID 21873652, PMID 16214399, PMID 8944226, PMID 24549054, PMID 7772607, PMID 14702039, PMID 17974005